Zeatin biosynthesis in Staphylococcus aureus (strain MRSA ST398 / isolate S0385)
Subsystem of Path2Models BMID000000142353, a genome-scale metabolic model of Staphylococcus aureus (strain MRSA ST398 / isolate S0385). It holds 1 reaction and 1 gene.
The model assigns no subsystems; reactions are grouped by the KEGG pathway of their KEGG reaction, so a group may be only a fragment of its pathway. Arrows are two-way because the pipeline did not curate directions.

1. delta2-isopentenyl-diphosphate:tRNA isopentenyltransferase (MNXR59223_i), EC 2.5.1.75, 2.5.1.8
   Dimethylallyl diphosphate + polynucleotide <=> diphosphate(3-) + tRNA containing 6-isopentenyladenosine  (intracellular)
   Genes: SAPIG1305
   KEGG R01122